S44_minglc_871_04-11-2021 (andreas-wagner-uzh/community-assembly-2022): Nicotinate and nicotinamide metabolism
Organism: an organism or community that the file does not name
7 reactions.
The model file names no subsystems; reactions are grouped by the subsystem or pathway that their identifiers have in BiGG, VMH, KEGG or MetaCyc, so a group may be only a fragment of its pathway.

- NADP + L-Aspartate → NADPH + H+ + iasp in the cytosol. L-aspartate:NADP+ oxidoreductase (deaminating), no gene assigned.
- NADH + O2 + H+ + 6-Hydroxynicotinate ⇌ H2O + NAD + CO2 + 2,5-Dihydroxypyridine in the cytosol. 6-hydroxynicotinic acid monooxygenase, no gene assigned.
- H2O + O2 + 2,6-Dihydroxynicotinate ⇌ CO2 + for + Maleamate in the cytosol. rxn07773, no gene assigned.
- H2O + ATP + L-Glutamine + dnad → NAD + PPi + AMP + L-Glutamate in the cytosol. Deamido-NAD+:L-glutamine amido-ligase (AMP-forming), no gene assigned.
- PPi + Nicotinamide ribonucleotide ⇌ PRPP + Nicotinamide in the cytosol. Nicotinamide-nucleotide:pyrophosphate, no gene assigned.
- PPi + Nicotinate ribonucleotide ⇌ H+ + PRPP + Niacin in the cytosol. Nicotinate D-ribonucleotide:pyrophosphate phosphoribosyltransferase, no gene assigned.
- H2O + dnad → AMP + Nicotinate ribonucleotide in the cytosol. Deamino-NAD+ nucleotidohydrolase, no gene assigned.